AGORA2 Streptococcus pneumoniae GA17719: Tryptophan metabolism
Organism: Streptococcus pneumoniae GA17719
8 reactions and 11 genes.

reaction | equation | compartment | EC | gene rule | PMID
ANS: anthranilate synthase | chorismate + L-glutamine → anthranilate + L-glutamate + H+ + Pyruvate | cytosol | 4.1.3.27 | 760792.3.1134_2.peg or 760792.3.1135_1.peg | -
ANPRT: anthranilate phosphoribosyltransferase | anthranilate + 5-Phospho-alpha-D-ribose 1-diphosphate → Diphosphate + N-(5-Phospho-D-ribosyl)anthranilate | cytosol | 2.4.2.18 | 760792.3.1133_5.peg | -
PRAI: phosphoribosylanthranilate isomerase | N-(5-Phospho-D-ribosyl)anthranilate ⇌ 1-(2-Carboxyphenylamino)-1-deoxy-D-ribulose 5-phosphate | cytosol | 5.3.1.24 | 760792.3.1131_6.peg | -
IGPS: indole-3-glycerol-phosphate synthase | 1-(2-Carboxyphenylamino)-1-deoxy-D-ribulose 5-phosphate + H+ → C-(3-Indolyl)-glycerol 3-phosphate + CO2 + H2O | cytosol | 4.1.1.48 | 760792.3.1132_9.peg | -
TRPS1: tryptophan synthase (indoleglycerol phosphate) | C-(3-Indolyl)-glycerol 3-phosphate + L-serine → Glyceraldehyde 3-phosphate + H2O + L-tryptophan | cytosol | 4.2.1.20 | 760792.3.1129_10.peg or 760792.3.1130_11.peg | -
TRPS3r: (1S,2R)-1-C-(indol-3-yl)glycerol 3-phosphate | C-(3-Indolyl)-glycerol 3-phosphate ⇌ Glyceraldehyde 3-phosphate + Indole | cytosol | 4.2.1.20 | CN85_RS08700 and CN85_RS08705 | -
TRPS2: tryptophan synthase (indole) | Indole + L-serine → H2O + L-tryptophan | cytosol | 4.2.1.122, 4.2.1.20 | CN85_RS08705 and CN85_RS08700 | -
ANS2: anthranilate synthase 2 | chorismate + Ammonium → anthranilate + H2O + H+ + Pyruvate | cytosol | 4.1.3.27 | CN85_RS08730 and CN85_RS08725 | -

Genes: 760792.3.1133_5.peg, 760792.3.1134_2.peg, 760792.3.1135_1.peg, CN85_RS08730, CN85_RS08725, 760792.3.1132_9.peg, 760792.3.1131_6.peg, 760792.3.1129_10.peg, 760792.3.1130_11.peg, CN85_RS08705, CN85_RS08700